Path2Models BMID000000142774: Ubiquinone and other terpenoid-quinone biosynthesis
Organism: Flexibacter litoralis (strain ATCC 23117 / DSM 6794 / NBRC 15988 / NCIMB 1366 / Sio-4)
16 reactions and 13 genes.
The model assigns no subsystems; reactions are grouped by the KEGG pathway of their KEGG reaction, so a group may be only a fragment of its pathway. Arrows are two-way because the pipeline did not curate directions.

- H2O + 1,4-dihydroxy-2-naphthoyl-CoA(4-) <-> H(+) + 4-(2'-carboxyphenyl)-4-oxobutyryl-CoA in the intracellular. 4-(2-carboxyphenyl)-4-oxobutanoyl-CoA dehydratase (cyclizing) (EC 4.1.3.36), encoded by Fleli_2191.
- diphosphate(3-) + AMP + 4-(2'-carboxyphenyl)-4-oxobutyryl-CoA <-> CoA + 2-succinatobenzoate + ATP in the intracellular. O-Succinylbenzoate:CoA ligase (AMP-forming) (EC 6.2.1.26), encoded by Fleli_2734.
- H2O + NADP(+) + 2-Polyprenyl-6-hydroxyphenol <-> H(+) + dioxygen + 2-Polyprenylphenol + NADPH in the intracellular. 2-polyprenylphenol,NADPH:oxygen oxidoreductase (6-hydroxylating), encoded by Fleli_3287.
- 3-(all-trans-octaprenyl)benzene-1,2-diol + H2O + NADP(+) <-> H(+) + 2-octaprenylphenol + dioxygen + NADPH in the intracellular. R04987 (EC 1.14.13.-), encoded by Fleli_3287.
- CO(2) + homogentisate <-> 3-(4-hydroxyphenyl)pyruvate + dioxygen in the intracellular. 4-Hydroxyphenylpyruvate:oxygen oxidoreductase (hydroxylating,decarboxylating) (EC 1.13.11.27), encoded by Fleli_2782.
- 2-oxoglutarate + L-tyrosine zwitterion <-> 3-(4-hydroxyphenyl)pyruvate + L-glutamate in the intracellular. L-tyrosine:2-oxoglutarate aminotransferase (EC 2.6.1.1, 2.6.1.5, 2.6.1.57, 2.6.1.9), encoded by Fleli_0832 or Fleli_3882.
- chorismate(2-) <-> isochorismate(2-) in the intracellular. chorismate hydroxymutase (EC 5.4.4.2, 5.4.99.6), encoded by Fleli_0249.
- H(+) + 2-oxoglutarate + isochorismate(2-) <-> CO(2) + 2-succinyl-5-enolpyruvyl-6-hydroxy-3-cyclohexene-1-carboxylate in the intracellular. 2-succinyl-5-enolpyruvyl-6-hydroxy-3-cyclohexene-1-carboxylate synthase (EC 2.2.1.9), encoded by Fleli_1182.
- 1,4-dihydroxy-2-naphthoate + all-trans-Octaprenyl diphosphate <-> diphosphate(3-) + CO(2) + 2-Demethylmenaquinone in the intracellular. all-trans-polyprenyl diphosphate:1,4-dihydroxy-2-naphthoate polyprenyltransferase (EC 2.5.1.74), encoded by Fleli_1414 or Fleli_1747.
- H(+) + S-adenosyl-L-homocysteine + Menaquinone <-> S-adenosyl-L-methionine + 2-Demethylmenaquinone in the intracellular. S-adenosyl-L-methione:demethylmenaquinone methyltransferase (EC 2.1.1.163), encoded by Fleli_0299 or Fleli_0415.
- H(+) + Phylloquinone + S-adenosyl-L-homocysteine <-> S-adenosyl-L-methionine + demethylphylloquinone in the intracellular. R06859 (EC 2.1.1.163), encoded by Fleli_0299 or Fleli_0415.
- 1,4-dihydroxy-2-naphthoate + Phytyl diphosphate <-> diphosphate(3-) + CO(2) + demethylphylloquinone in the intracellular. R06858 (EC 2.5.1.-), encoded by Fleli_1414 or Fleli_1747.
- H(+) + diphosphate(3-) + 4-Hydroxy-3-polyprenylbenzoate <-> 4-hydroxybenzoate + all-trans-Polyprenyl diphosphate in the intracellular. Polyisopentenylpyrolinate:4-hydroxybenzoate nonaprenyltransferase (EC 2.5.1.-, 2.5.1.39), encoded by Fleli_3341.
- 4-hydroxybenzoate + all-trans-Octaprenyl diphosphate <-> diphosphate(3-) + 4-hydroxy-3-octaprenylbenzoate in the intracellular. all-trans-octaprenyl-diphosphate:4-hydroxybenzoate 3-octaprenyltransferase (EC 2.5.1.-, 2.5.1.39), encoded by Fleli_3341.
- S-adenosyl-L-homocysteine + 2-Polyprenyl-3-methyl-6-methoxy-1,4-benzoquinone <-> S-adenosyl-L-methionine + 2-Polyprenyl-6-methoxy-1,4-benzoquinone in the intracellular. R08774 (EC 2.1.1.201), encoded by Fleli_0299 or Fleli_0415.
- H(+) + S-adenosyl-L-homocysteine + 2-Octaprenyl-3-methyl-6-methoxy-1,4-benzoquinone <-> S-adenosyl-L-methionine + 6-methoxy-2-octaprenyl-1,4-benzoquinone in the intracellular. methyltransferase (EC 2.1.1.163, 2.1.1.201), encoded by Fleli_0299 or Fleli_0415.